TBepi2754 (celawson87/reverseEcology): Nicotinate and nicotinamide metabolism
Organism: an organism or community that the file does not name
7 reactions and 9 genes.
The model file names no subsystems; reactions are grouped by the subsystem or pathway that their identifiers have in BiGG, VMH, KEGG or MetaCyc, so a group may be only a fragment of its pathway.

1. L-aspartate oxidase (rxn00338_c), EC 1.4.3.16
   O2 + L-Aspartate => H+ + H2O2 + Iminoaspartate  (cytosol)
   Genes: TBepi2754_CDS_2551

2. quinolinate synthase (rxn02988_c), EC 2.5.1.72
   Glycerone-phosphate + Iminoaspartate => 2 H2O + Quinolinate + Phosphate + H+  (cytosol)
   Genes: TBepi2754_CDS_2668

3. Nicotinate-nucleotide:pyrophosphate phosphoribosyltransferase (rxn02402_c), EC 2.4.2.19
   Quinolinate + PRPP + 2 H+ => PPi + CO2 + Nicotinate ribonucleotide  (cytosol)
   Genes: TBepi2754_CDS_2552

4. Nicotinate D-ribonucleoside:orthophosphate ribosyltransferase (rxn01647_c), EC 2.4.2.1
   Phosphate + Nicotinate D-ribonucleoside <=> Ribose 1-phosphate + Niacin  (cytosol)
   Genes: TBepi2754_CDS_1955

5. N-Ribosylnicotinamide:orthophosphate ribosyltransferase (rxn01646_c), EC 2.4.2.1
   Phosphate + N-Ribosylnicotinamide <=> Ribose 1-phosphate + Nicotinamide  (cytosol)
   Genes: TBepi2754_CDS_1955

6. NADPH:NAD+ oxidoreductase (B-specific) (rxn00083_c), EC 1.6.1.1, 1.6.1.2, 1.6.1.3
   NAD + NADPH <=> NADH + NADP  (cytosol)
   Genes: (TBepi2754_CDS_2159 or TBepi2754_CDS_1866 or TBepi2754_CDS_1867) or TBepi2754_CDS_1865

7. ATP:NAD+ 2'-phosphotransferase (rxn00077_c), EC 2.7.1.23
   NAD + ATP <=> ADP + NADP  (cytosol)
   Genes: TBepi2754_CDS_1448

Genes: TBepi2754_CDS_2668, TBepi2754_CDS_2551, TBepi2754_CDS_1955, TBepi2754_CDS_2159, TBepi2754_CDS_1866, TBepi2754_CDS_1867, TBepi2754_CDS_1865, TBepi2754_CDS_2552, TBepi2754_CDS_1448